# Sulfur cycle - Flavobacterium cerinum
KEGG pathway fcu01320
Organism: Flavobacterium cerinum (Prokaryotes > Bacteria > Bacteroidota > Flavobacterium)
Derived from the reference map by orthology, which does not show that the pathway is active here.
Class: Pathway map

[Assimilatory sulfate reduction, sulfate => H2S (module M00176, partly present)]
Step 1: Sulfate => Adenylyl sulfate. ATP + Sulfate <=> Diphosphate + Adenylyl sulfate (R00529, EC 2.7.7.4). Catalysed by sulfate adenylyltransferase subunit 1: NOX80_11420; sulfate adenylyltransferase subunit 2: NOX80_11415.
Step 2: Adenylyl sulfate => 3'-Phosphoadenylyl sulfate. Reaction R00509. No gene is listed for this step.
Step 3: 3'-Phosphoadenylyl sulfate => Sulfite. Thioredoxin + 3'-Phosphoadenylyl sulfate <=> Thioredoxin disulfide + Sulfite + Adenosine 3',5'-bisphosphate (R02021, EC 1.8.4.8). Catalysed by phosphoadenosine phosphosulfate reductase: NOX80_11410.
Step 4: Sulfite => Hydrogen sulfide. Hydrogen sulfide + 3 NADP+ + 3 H2O <=> Sulfite + 3 NADPH + 3 H+ (R00858, EC 1.8.1.2). Catalysed by sulfite reductase (NADPH) flavoprotein alpha-component: NOX80_09675, NOX80_11440; sulfite reductase (NADPH) hemoprotein beta-component: NOX80_11445.

[Further reactions]
* Hydrogen sulfide => L-Cysteine. O-Acetyl-L-serine + Hydrogen sulfide <=> L-Cysteine + Acetate (R00897, EC 2.5.1.47). Catalysed by cysteine synthase: cysK (NOX80_11430).

[Modules complete in this genome]
* Cysteine biosynthesis, serine => cysteine (M00021)
